4-aminobutanoate degradation II in an organism or community that the file does not name
Subsystem of filtered-Reactions.tbl (DriesClose/Validation-PaRMMoSaHN), a genome-scale metabolic model of an organism or community that the file does not name. It holds 3 reactions and 5 genes.

1. beta-alanine:2-oxoglutarate aminotransferase, EC 2.6.1.19
   2-Oxoglutarate + beta-Alanine <-> L-Glutamate + 3-Oxopropanoate  (cytosol)
   Genes: EGBHEG_00955 or EGBHEG_09505

2. 4-Aminobutanoate:2-oxoglutarate aminotransferase, EC 2.6.1.19
   2-Oxoglutarate + GABA <-> L-Glutamate + 4-Oxobutanoate  (cytosol)
   Genes: EGBHEG_09505

3. Succinate-semialdehyde:NADP+ oxidoreductase, EC 1.2.1.79
   H2O + NADP + 4-Oxobutanoate -> 2 H+ + NADPH + Succinate  (cytosol)
   Genes: EGBHEG_04120 or EGBHEG_26430 or EGBHEG_26450